One subsystem of Rhodobacter_sphaeroides_metabolic_model_iRsp1140 (Fxe/biomodels), a genome-scale metabolic model of Cereibacter sphaeroides: 14 reactions and 4 genes.

1. L-Alanyl-Glycine dipeptidase
   L-Alanyl-Glycine + H2O -> Glycine + L-Alanine  (cytosol)
   Genes: RSP_1982 or RSP_1379 or RSP_2899

2. Glycyl-L-Aspartic Acid dipeptidase
   Glycyl-L-Aspartic Acid + H2O -> Glycine + L-Aspartate  (cytosol)
   Genes: RSP_1982 or RSP_1379 or RSP_2899

3. asparaginase/glutaminase/amidase
   Succinamic Acid + H2O -> Succinate + NH3 + H  (cytosol)
   Genes: RSP_3949

4. Met-Ala dipeptidase
   Met-Ala + H2O -> L-Methionine + L-Alanine  (cytosol)
   Genes: RSP_1982 or RSP_1379 or RSP_2899

5. Gly-Met dipeptidase
   Gly-Met + H2O -> Glycine + L-Methionine  (cytosol)
   Genes: RSP_1982 or RSP_1379 or RSP_2899

6. Gly-Glu dipeptidase
   Gly-Glu + H2O -> Glycine + L-Glutamate  (cytosol)
   Genes: RSP_1982 or RSP_1379 or RSP_2899

7. Gly-Gln dipeptidase
   Gly-Gln + H2O -> Glycine + L-Glutamine  (cytosol)
   Genes: RSP_1982 or RSP_1379 or RSP_2899

8. Gly-Asn dipeptidase
   Gly-Asn + H2O -> Glycine + L-Asparagine  (cytosol)
   Genes: RSP_1982 or RSP_1379 or RSP_2899

9. Ala-Thr dipeptidase
   Ala-Thr + H2O -> L-Alanine + L-Threonine  (cytosol)
   Genes: RSP_1982 or RSP_1379 or RSP_2899

10. Ala-Leu dipeptidase
   Ala-Leu + H2O -> L-Alanine + L-Leucine  (cytosol)
   Genes: RSP_1982 or RSP_1379 or RSP_2899

11. Ala-His dipeptidase
   Ala-His + H2O -> L-Alanine + L-Histidine  (cytosol)
   Genes: RSP_1982 or RSP_1379 or RSP_2899

12. Ala-Glu dipeptidase
   Ala-Glu + H2O -> L-Alanine + L-Glutamate  (cytosol)
   Genes: RSP_1982 or RSP_1379 or RSP_2899

13. Ala-Gln dipeptidase
   Ala-Gln + H2O -> L-Alanine + L-Glutamine  (cytosol)
   Genes: RSP_1982 or RSP_1379 or RSP_2899

14. Ala-Asp dipeptidase
   Ala-Asp + H2O -> L-Alanine + L-Aspartate  (cytosol)
   Genes: RSP_1982 or RSP_1379 or RSP_2899

Genes: RSP_1982, RSP_1379, RSP_2899, RSP_3949

Subsystem: Dipeptide metabolism